AGORA2 Blautia nov ERR2230075, a genome-scale metabolic model of Blautia nov ERR2230075: subsystems with one or two reactions

Fatty acid oxidation
- acyl carrier protein + Acetyl-CoA <=> Acetyl-ACP + CoA in the cytosol. Acetyl Coenzyme A Acp Transacylase (EC 2.3.1.38), encoded by ERR2230075.contigs.RAST.CDS.1590 and ERR2230075.contigs.RAST.CDS.1595.
- acyl carrier protein + Malonyl-CoA <=> CoA + Malonyl-[acyl-carrier protein] in the cytosol. Malonyl Coenzyme A-Acp Transacylase (EC 2.3.1.85), encoded by ERR2230075.contigs.RAST.CDS.1592.

Glutathione metabolism
- L-cysteinylglycine + H2O => L-cysteine + Glycine in the cytosol. Alanyl Aminopeptidase (Cys-Gly) (EC 3.4.11.1, 3.4.11.2, 3.4.11.23, 3.4.13.-, 3.4.13.18), encoded by (ERR2230075.contigs.RAST.CDS.1833 or ERR2230075.contigs.RAST.CDS.445) or ERR2230075.contigs.RAST.CDS.513 or ERR2230075.contigs.RAST.CDS.2510.
- L-cysteinylglycine + L-glutamate => Reduced glutathione + H2O in the cytosol. Gamma-glutamyltransferase (EC 2.3.2.2), no gene assigned.

Biotin metabolism
- Holocarboxylase (biotin covalent bound to Lys residue of apoC) + ATP + Bicarbonate => ADP + Carboxybiotin-carboxyl-carrier protein + H+ + phosphate in the cytosol. biotin-carboxyl-carrier-protein:carbon-dioxide ligase (ADP-forming), encoded by (ERR2230075.contigs.RAST.CDS.1569 or ERR2230075.contigs.RAST.CDS.2179) and ERR2230075.contigs.RAST.CDS.1587 and unknown gene and ERR2230075.contigs.RAST.CDS.1589.

Benzoate degradation
- 2-Carboxy-2,5-dihydro-5-oxofuran-2-acetate + H+ => 5-Oxo-4,5-dihydrofuran-2-acetate + CO2 in the cytosol. 4-carboxymuconolactone decarboxylase (EC 4.1.1.44), encoded by ERR2230075.contigs.RAST.CDS.2101 or ERR2230075.contigs.RAST.CDS.2100 or ERR2230075.contigs.RAST.CDS.2099 or ERR2230075.contigs.RAST.CDS.2044.

Methane metabolism
- CoM-S-S-CoB + Dihydromethanophenazine <=> Coenzyme B + Coenzyme M + Methanophenazine in the cytosol. Coenzyme B:coenzyme M:methanophenazine oxidoreductase (EC 1.8.98.1), encoded by ERR2230075.contigs.RAST.CDS.61 or ERR2230075.contigs.RAST.CDS.62 or ERR2230075.contigs.RAST.CDS.63.

Nucleotide sugar metabolism
- dTTP + D-Glucose 1-phosphate + H+ => dTDP-glucose(2-) + Diphosphate in the cytosol. Glucose-1-Phosphate Thymidylyltransferase (EC 2.7.7.24), encoded by ERR2230075.contigs.RAST.CDS.1402 or ERR2230075.contigs.RAST.CDS.2407.
- dTDP-glucose(2-) => dTDP-4-dehydro-6-deoxy-alpha-D-glucose(2-) + H2O in the cytosol. DTDPglucose 4, 6-Dehydratase (EC 4.2.1.46), encoded by ERR2230075.contigs.RAST.CDS.2406.

Lipopolysaccharide biosynthesis
- phosphate + Sucrose <=> D-Fructose + D-Glucose 1-phosphate in the cytosol. Glucosyltransferase IV, reversible (EC 2.4.1.-), encoded by ERR2230075.contigs.RAST.CDS.3998.
- dTDP-4-dehydro-6-deoxy-L-mannose(2-) + H+ + NADPH <=> dTDP-L-rhamnose + NADP+ in the cytosol. dTDP-4-dehydrorhamnose reductase, reversible (EC 1.1.1.133), encoded by ERR2230075.contigs.RAST.CDS.2376 or ERR2230075.contigs.RAST.CDS.1050 or ERR2230075.contigs.RAST.CDS.2405.

tRNA Charging
- L-Glutamyl-tRNA(Glu) + H+ + NADPH => L-Glutamate 1-semialdehyde + NADP+ + tRNA (Glu) in the cytosol. glutamyl-tRNA reductase (EC 1.2.1.70), encoded by ERR2230075.contigs.RAST.CDS.3132.
- ATP + L-glutamate + tRNA (Glu) => AMP + L-Glutamyl-tRNA(Glu) + Diphosphate in the cytosol. Glutamyl-tRNA synthetase (EC 6.1.1.17), encoded by ERR2230075.contigs.RAST.CDS.2445.

Tetrahydrobiopterin metabolism
- GTP + H2O => 7,8-dihydroneopterin 3-triphosphate(4-) + Formate + H+ in the cytosol. GTP Cyclohydrolase I (EC 3.5.4.16), encoded by ERR2230075.contigs.RAST.CDS.3629.

Squalene and cholesterol synthesis
- Isopentenyl diphosphate <=> Dimethylallyl diphosphate in the cytosol. Isopentenyl-Diphosphate D-Isomerase (EC 5.3.3.2), encoded by ERR2230075.contigs.RAST.CDS.3262.

Oxidative phosphorylation
- H2O + Diphosphate => H+ + 2 phosphate in the cytosol. Inorganic Diphosphatase (EC 3.6.1.1), encoded by ERR2230075.contigs.RAST.CDS.1185.

Porphyrin and chlorophyll metabolism
- ATP + Reduced ferredoxin + H2O + Protochlorophyllide => ADP + Chlorophyllide + Oxidized ferredoxin + phosphate in the cytosol. ATP-dependent ferredoxin:protochlorophyllide-a 7,8-oxidoreductase, encoded by ERR2230075.contigs.RAST.CDS.2669.

Selenoamino acid metabolism
- ATP + H2O + Selenide => AMP + phosphate + Selenophosphate in the cytosol. Selenophosphate Synthase (EC 2.7.9.3), encoded by ERR2230075.contigs.RAST.CDS.258.

ROS detoxification
- Hydrogen peroxide + Reduced thioredoxin => 2 H2O + Oxidized thioredoxin in the cytosol. hydrogen peroxide reductase (thioredoxin) (EC 1.11.1.7), encoded by ERR2230075.contigs.RAST.CDS.712 or ERR2230075.contigs.RAST.CDS.129 or ERR2230075.contigs.RAST.CDS.3077 or ERR2230075.contigs.RAST.CDS.610.

Sulfur metabolism
- H+ + NADPH + Oxidized thioredoxin <=> NADP+ + Reduced thioredoxin in the cytosol. Thioredoxin reductase (EC 1.8.1.9), encoded by ERR2230075.contigs.RAST.CDS.713 or ERR2230075.contigs.RAST.CDS.609.